Vitamin B6 metabolism in Bacteroides coprocola (metagenomic species pangenome msp_0043)
Subsystem of Gut microbiome atlas model msp_0043, a genome-scale metabolic model of Bacteroides coprocola (metagenomic species pangenome msp_0043). It holds 14 reactions.
The model file names no subsystems; reactions are grouped by the subsystem or pathway that their identifiers have in BiGG, VMH, KEGG or MetaCyc, so a group may be only a fragment of its pathway.

1. Pyridoxamine:oxygen oxidoreductase (deaminating) (rxn01251), EC 1.4.3.5
   H2O + O2 + PM => NH3 + H2O2 + Pyridoxal  (cytosol)

2. ATP:pyridoxal 5'-phosphotransferase (rxn00124), EC 2.7.1.35
   ATP + Pyridoxal => ADP + Pyridoxal phosphate  (cytosol)

3. Pyridoxine:NADP+ 4-oxidoreductase (rxn01249), EC 1.1.1.65
   NADPH + H+ + Pyridoxal => NADP + Pyridoxol  (cytosol)

4. Pyridoxine:oxygen oxidoreductase (deaminating) (rxn01252), EC 1.1.3.12, 1.4.3.5
   O2 + Pyridoxol => H2O2 + Pyridoxal  (cytosol)

5. ATP:pyridoxal 5'-phosphotransferase (rxn01396), EC 2.7.1.35
   ATP + Pyridoxol => ADP + Pyridoxine phosphate  (cytosol)

6. Pyridoxine 5-phosphate:oxygen oxidoreductase (deaminating) (rxn00209), EC 1.4.3.5
   O2 + Pyridoxine phosphate => Pyridoxal phosphate + H2O2  (cytosol)

7. ATP:pyridoxal 5'-phosphotransferase (rxn01807), EC 2.7.1.35
   ATP + PM => ADP + Pyridoxamine phosphate  (cytosol)

8. Pyridoxamine-5'-phosphate:oxygen oxidoreductase (deaminating) (rxn00208), EC 1.4.3.5
   H2O + O2 + Pyridoxamine phosphate => NH3 + Pyridoxal phosphate + H2O2  (cytosol)

9. 4-phospho-D-erythronate:NAD+ 2-oxidoreductase (rxn02939), EC 1.1.1.290
   NAD + 4-Phosphoerythronate <=> NADH + H+ + 2-Oxo-3-hydroxy-4-phosphobutanoate  (cytosol)

10. O-Phospho-4-hydroxy-L-threonine:2-oxoglutarate aminotransferase (rxn03445), EC 2.6.1.52
   2-Oxoglutarate + 4-(Phosphonooxy)-threonine <=> L-Glutamate + 2-Oxo-3-hydroxy-4-phosphobutanoate  (cytosol)

11. O-Phospho-4-hydroxy-L-threonine phospho-lyase (adding water) (rxn03446), EC 4.2.3.1
   H2O + 4-(Phosphonooxy)-threonine => Phosphate + H+ + 4-Hydroxy-L-threonine  (cytosol)

12. NAD-dependent threonine 4-phosphate dehydrogenase (rxn03951), EC 1.1.1.262
   NAD + 4-(Phosphonooxy)-threonine <=> NADH + H+ + 2-Amino-3-oxo-4-phosphonooxybutyrate  (cytosol)

13. rxn05116
   H+ + 2-Amino-3-oxo-4-phosphonooxybutyrate => CO2 + 3-Amino-2-oxopropyl phosphate  (cytosol)

14. pyridoxine 5'-phosphate synthase (rxn04070), EC 2.6.99.2
   1-deoxy-D-xylulose5-phosphate + 3-Amino-2-oxopropyl phosphate => 2 H2O + Phosphate + 2 H+ + Pyridoxine phosphate  (cytosol)